VITAMIN B2 METABOLISM in an organism or community that the file does not name
Subsystem of Reduced_model_CF_ZeLa_P4_Bio145 (LewisLabUCSD/iCHO3K), a genome-scale metabolic model of an organism or community that the file does not name. It holds 4 reactions and 4 genes.

- h2o + FAD -> 2 H+ + fmn c17h19n4o9p + amp c10h12n5o7p in the extracellular space. FAD diphosphatase (EC 3.6.1.18, 3.6.1.9), encoded by Enpp1.
- h2o + fmn c17h19n4o9p -> phosphate + riboflavin c17h20n4o6 in the cytosol. acid phosphatase (FMN) (EC 3.1.3.102, 3.1.3.2), encoded by Acp1.
- atp c10h12n5o13p3 + riboflavin c17h20n4o6 -> H+ + adp c10h12n5o10p2 + fmn c17h19n4o9p in the cytosol. riboflavin kinase (EC 2.7.1.26), encoded by Rfk.
- atp c10h12n5o13p3 + H+ + fmn c17h19n4o9p -> diphosphate + FAD in the cytosol. FMN adenylyltransferase (EC 2.7.7.2), encoded by Flad1.